Carbon metabolism - Streptomyces xiamenensis
KEGG pathway sxi01200
Organism: Streptomyces xiamenensis (Prokaryotes > Bacteria > Actinomycetota > Streptomyces)
Projected from a reference pathway through KEGG orthologs, so not all of it need apply to this organism.
Class: Pathway map

Carbon metabolism is the most basic aspect of life. This map presents an overall view of central carbon metabolism, where the number of carbons is shown for each compound denoted by a circle, excluding a cofactor (CoA, CoM, THF, or THMPT) that is replaced by an asterisk. The map contains carbon utilization pathways of glycolysis (map00010), pentose phosphate pathway (map00030), and citrate cycle (map00020), and six known carbon fixation pathways (map00710 and map00720) as well as some pathways of methane metabolism (map00680). The six carbon fixation pathways are: (1) reductive pentose phosphate cycle (Calvin cycle) in plants and cyanobacteria that perform oxygenic photosynthesis, (2) reductive citrate cycle in photosynthetic green sulfur bacteria and some chemolithoautotrophs, (3) 3-hydroxypropionate bi-cycle in photosynthetic green nonsulfur bacteria, two variants of 4-hydroxybutyrate pathways in Crenarchaeota called (4) hydroxypropionate-hydroxybutyrate cycle and (5) dicarboxylate-hydroxybutyrate cycle, and (6) reductive acetyl-CoA pathway in methanogenic bacteria.

[Pentose phosphate pathway (Pentose phosphate cycle) (module M00004, complete in this genome)]
Step 1: beta-D-Glucose 6-phosphate => D-Glucono-1,5-lactone 6-phosphate. beta-D-Glucose 6-phosphate + NADP+ <=> D-Glucono-1,5-lactone 6-phosphate + NADPH + H+ (R02736, EC 1.1.1.363, 1.1.1.49). Catalysed by glucose-6-phosphate 1-dehydrogenase: SXIM_08910. Alternatively: beta-D-Glucose 6-phosphate + NAD+ <=> D-Glucono-1,5-lactone 6-phosphate + NADH + H+ (R10907, EC 1.1.1.363). Catalysed by glucose-6-phosphate 1-dehydrogenase: SXIM_08910.
Step 2: D-Glucono-1,5-lactone 6-phosphate => 6-Phospho-D-gluconate. D-Glucono-1,5-lactone 6-phosphate + H2O <=> 6-Phospho-D-gluconate (R02035, EC 3.1.1.31). Catalysed by 6-phosphogluconolactonase: SXIM_08930.
Step 3: 6-Phospho-D-gluconate => D-Ribulose 5-phosphate. 6-Phospho-D-gluconate + NADP+ <=> D-Ribulose 5-phosphate + CO2 + NADPH + H+ (R01528, EC 1.1.1.44). Catalysed by 6-phosphogluconate dehydrogenase: SXIM_26850, SXIM_51170. Alternatively: 6-Phospho-D-gluconate + NAD+ <=> D-Ribulose 5-phosphate + CO2 + NADH + H+ (R10221, EC 1.1.1.343). Catalysed by 6-phosphogluconate dehydrogenase: SXIM_26850, SXIM_51170.
Step 4: D-Ribulose 5-phosphate <=> D-Xylulose 5-phosphate (R01529, EC 5.1.3.1). Catalysed by ribulose-phosphate 3-epimerase: SXIM_03240.
Step 5: From the product of step 3: D-Ribulose 5-phosphate <=> D-Ribose 5-phosphate. D-Ribose 5-phosphate <=> D-Ribulose 5-phosphate (R01056, EC 5.3.1.6). Catalysed by ribose 5-phosphate isomerase B: SXIM_15890, SXIM_40190.
Step 6: D-Ribose 5-phosphate + D-Xylulose 5-phosphate <=> Sedoheptulose 7-phosphate + D-Glyceraldehyde 3-phosphate. Sedoheptulose 7-phosphate + D-Glyceraldehyde 3-phosphate <=> D-Ribose 5-phosphate + D-Xylulose 5-phosphate (R01641, EC 2.2.1.1). Catalysed by transketolase: SXIM_06460, SXIM_06470, SXIM_08890, SXIM_19840, SXIM_40230.
Step 7: Sedoheptulose 7-phosphate + D-Glyceraldehyde 3-phosphate <=> D-Erythrose 4-phosphate + D-Fructose 6-phosphate (R08575, EC 2.2.1.2). Catalysed by transaldolase: SXIM_08900.
Step 8: D-Erythrose 4-phosphate + D-Xylulose 5-phosphate <=> D-Fructose 6-phosphate + D-Glyceraldehyde 3-phosphate. D-Fructose 6-phosphate + D-Glyceraldehyde 3-phosphate <=> D-Erythrose 4-phosphate + D-Xylulose 5-phosphate (R01067, EC 2.2.1.1). Catalysed by transketolase: SXIM_06460, SXIM_06470, SXIM_08890, SXIM_19840, SXIM_40230.
Step 9: D-Fructose 6-phosphate <=> alpha-D-Glucose 6-phosphate. alpha-D-Glucose 6-phosphate <=> D-Fructose 6-phosphate (R13199, EC 5.3.1.9). Catalysed by glucose-6-phosphate isomerase: SXIM_08940.
Step 10: alpha-D-Glucose 6-phosphate <=> beta-D-Glucose 6-phosphate (R02739, EC 5.3.1.9). Catalysed by glucose-6-phosphate isomerase: SXIM_08940.

[Glycolysis (Embden-Meyerhof pathway), glucose => pyruvate (module M00001, complete in this genome)]
Step 1: alpha-D-Glucose => alpha-D-Glucose 6-phosphate. ATP + alpha-D-Glucose <=> ADP + alpha-D-Glucose 6-phosphate (R01786, EC 2.7.1.2). Catalysed by glucokinase: SXIM_10660, SXIM_31610, SXIM_47290, SXIM_51760.
Step 2: alpha-D-Glucose 6-phosphate <=> D-Fructose 6-phosphate. Reaction R13199 (SXIM_08940), as in step 9 of module M00004.
Step 3: D-Fructose 6-phosphate => D-Fructose 1,6-bisphosphate. ATP + D-Fructose 6-phosphate <=> ADP + D-Fructose 1,6-bisphosphate (R00756, EC 2.7.1.11). Catalysed by ATP-dependent phosphofructokinase / diphosphate-dependent phosphofructokinase: SXIM_42370.
Step 4: D-Fructose 1,6-bisphosphate <=> Glycerone phosphate + D-Glyceraldehyde 3-phosphate (R01068, EC 4.1.2.13). Catalysed by fructose-bisphosphate aldolase, class II: SXIM_28790.
Step 5: Glycerone phosphate <=> D-Glyceraldehyde 3-phosphate. D-Glyceraldehyde 3-phosphate <=> Glycerone phosphate (R01015, EC 5.3.1.1). Catalysed by triosephosphate isomerase (TIM): SXIM_08980, SXIM_40200.
Step 6: D-Glyceraldehyde 3-phosphate <=> 3-Phospho-D-glyceroyl phosphate. D-Glyceraldehyde 3-phosphate + Orthophosphate + NAD+ <=> 3-Phospho-D-glyceroyl phosphate + NADH + H+ (R01061, EC 1.2.1.12). Catalysed by glyceraldehyde 3-phosphate dehydrogenase (phosphorylating): SXIM_09000.
Step 7: 3-Phospho-D-glyceroyl phosphate <=> 3-Phospho-D-glycerate. ATP + 3-Phospho-D-glycerate <=> ADP + 3-Phospho-D-glyceroyl phosphate (R01512, EC 2.7.2.3). Catalysed by phosphoglycerate kinase: SXIM_08990.
Step 8: 3-Phospho-D-glycerate <=> 2-Phospho-D-glycerate. 2-Phospho-D-glycerate <=> 3-Phospho-D-glycerate (R01518, EC 5.4.2.11). Catalysed by 2,3-bisphosphoglycerate-dependent phosphoglycerate mutase: SXIM_31210; 2,3-bisphosphoglycerate-dependent phosphoglycerate mutase: SXIM_13350.
Step 9: 2-Phospho-D-glycerate <=> Phosphoenolpyruvate. 2-Phospho-D-glycerate <=> Phosphoenolpyruvate + H2O (R00658, EC 4.2.1.11). Catalysed by enolase 1/2/3: SXIM_18890, SXIM_49520.
Step 10: Phosphoenolpyruvate => Pyruvate. ATP + Pyruvate <=> ADP + Phosphoenolpyruvate (R00200, EC 2.7.1.40). Catalysed by pyruvate kinase: SXIM_09410, SXIM_42330.

[Citrate cycle (TCA cycle, Krebs cycle) (module M00009, complete in this genome)]
Step 1: Acetyl-CoA + Oxaloacetate <=> Citrate. Citrate + CoA <=> Acetyl-CoA + H2O + Oxaloacetate (R00351, EC 2.3.3.1). Catalysed by citrate synthase: SXIM_17400, SXIM_49770.
Step 2: Citrate => Isocitrate. Citrate <=> cis-Aconitate + H2O (R01325, EC 4.2.1.3). Catalysed by aconitate hydratase: SXIM_46390. Then: Isocitrate <=> cis-Aconitate + H2O (R01900, EC 4.2.1.3). Catalysed by aconitate hydratase: SXIM_46390. Alternatively: Citrate <=> Isocitrate (R01324, EC 4.2.1.3). Catalysed by aconitate hydratase: SXIM_46390.
Step 3: Isocitrate => 2-Oxoglutarate. Isocitrate + NADP+ <=> Oxalosuccinate + NADPH + H+ (R01899, EC 1.1.1.42). Catalysed by isocitrate dehydrogenase: SXIM_34090. Then: Oxalosuccinate <=> 2-Oxoglutarate + CO2 (R00268, EC 1.1.1.42). Catalysed by isocitrate dehydrogenase: SXIM_34090. Alternatively: Isocitrate + NADP+ <=> 2-Oxoglutarate + CO2 + NADPH + H+ (R00267, EC 1.1.1.42). Catalysed by isocitrate dehydrogenase: SXIM_34090.
Step 4: 2-Oxoglutarate + Enzyme N6-(lipoyl)lysine => [Dihydrolipoyllysine-residue succinyltransferase] S-succinyldihydrolipoyllysine. Reaction R00621 then R03316 or R01700. No gene is listed for this step.
Step 5: [Dihydrolipoyllysine-residue succinyltransferase] S-succinyldihydrolipoyllysine => Succinyl-CoA + Enzyme N6-(dihydrolipoyl)lysine. Reaction R02570. No gene is listed for this step.
Step 6: Enzyme N6-(dihydrolipoyl)lysine => Enzyme N6-(lipoyl)lysine. Enzyme N6-(dihydrolipoyl)lysine + NAD+ <=> Enzyme N6-(lipoyl)lysine + NADH + H+ (R07618, EC 1.8.1.4). Catalysed by dihydrolipoyl dehydrogenase: SXIM_11060, SXIM_23270.
Alternative to steps 4-5: 2-Oxoglutarate <=> Succinyl-CoA. 2 Reduced ferredoxin + Succinyl-CoA + CO2 + 2 H+ <=> 2 Oxidized ferredoxin + 2-Oxoglutarate + CoA (R01197, EC 1.2.7.11, 1.2.7.3). Catalysed by 2-oxoglutarate/2-oxoacid ferredoxin oxidoreductase subunit alpha: SXIM_21720; 2-oxoglutarate/2-oxoacid ferredoxin oxidoreductase subunit beta: SXIM_21730.
Step 7: Succinyl-CoA <=> Succinate. ATP + Succinate + CoA <=> ADP + Orthophosphate + Succinyl-CoA (R00405, EC 6.2.1.5). Catalysed by succinyl-CoA synthetase alpha subunit: SXIM_33840; succinyl-CoA synthetase beta subunit: SXIM_33830.
Step 8: Succinate <=> Fumarate. Quinone + Succinate <=> Hydroquinone + Fumarate (R02164, EC 1.3.5.1). Catalysed by succinate dehydrogenase flavoprotein subunit: SXIM_09850, SXIM_34470; succinate dehydrogenase iron-sulfur subunit: SXIM_09860, SXIM_34460; succinate dehydrogenase cytochrome b subunit: SXIM_09840, SXIM_34490; succinate dehydrogenase membrane anchor subunit: SXIM_34480.
Step 9: Fumarate <=> (S)-Malate. (S)-Malate <=> Fumarate + H2O (R01082, EC 4.2.1.2). Catalysed by fumarate hydratase, class I: SXIM_36520; fumarate hydratase, class II: SXIM_36530.
Step 10: (S)-Malate <=> Oxaloacetate. (S)-Malate + NAD+ <=> Oxaloacetate + NADH + H+ (R00342, EC 1.1.1.37). Catalysed by malate dehydrogenase: SXIM_34080.

[Glyoxylate cycle (module M00012, complete in this genome)]
Step 1: Acetyl-CoA + Oxaloacetate <=> Citrate. Reaction R00351 (SXIM_17400, SXIM_49770), as in step 1 of module M00009.
Step 2: Citrate => cis-Aconitate. Reaction R01325 (SXIM_46390), as in step 2 of module M00009.
Step 3: cis-Aconitate => Isocitrate. Reaction R01900 (SXIM_46390), as in step 2 of module M00009.
Step 4: Isocitrate => Glyoxylate. Isocitrate <=> Succinate + Glyoxylate (R00479, EC 4.1.3.1). Catalysed by isocitrate/methylisocitrate lyase: SXIM_51230.
Step 5: Acetyl-CoA + Glyoxylate <=> (S)-Malate. (S)-Malate + CoA <=> Acetyl-CoA + H2O + Glyoxylate (R00472, EC 2.3.3.9). Catalysed by malate synthase: SXIM_47170.
Step 6: (S)-Malate <=> Oxaloacetate. Reaction R00342 (SXIM_34080), as in step 10 of module M00009.

[Glycine cleavage system (module M00621, complete in this genome)]
Step 1: Glycine + Lipoylprotein <=> [Protein]-S8-aminomethyldihydrolipoyllysine + CO2 (R03425, EC 1.4.4.2). Catalysed by glycine cleavage system P protein (glycine dehydrogenase): SXIM_02900.
Step 2: [Protein]-S8-aminomethyldihydrolipoyllysine + Tetrahydrofolate <=> Dihydrolipoylprotein + 5,10-Methylenetetrahydrofolate + Ammonia (R04125, EC 2.1.2.10). Catalysed by glycine cleavage system T protein (aminomethyltransferase): SXIM_42990.
Step 3: Dihydrolipoylprotein => Lipoylprotein. Dihydrolipoylprotein + NAD+ <=> Lipoylprotein + NADH + H+ (R03815, EC 1.8.1.4). Catalysed by dihydrolipoyl dehydrogenase: SXIM_11060, SXIM_23270.
Step 4: From the substrate of step 2: Glycine + Tetrahydrofolate => Ammonia + 5,10-Methylenetetrahydrofolate. Glycine + Tetrahydrofolate + NAD+ <=> 5,10-Methylenetetrahydrofolate + Ammonia + CO2 + NADH + H+ (R01221, EC 1.4.1.27). Catalysed by glycine cleavage system P protein (glycine dehydrogenase): SXIM_02900; dihydrolipoyl dehydrogenase: SXIM_11060, SXIM_23270; glycine cleavage system T protein (aminomethyltransferase): SXIM_42990; glycine cleavage system H protein: SXIM_42980.

[Serine biosynthesis, glycerate-3P => serine (module M00020, complete in this genome)]
Step 1: 3-Phospho-D-glycerate => 3-Phosphonooxypyruvate. 3-Phospho-D-glycerate + NAD+ <=> 3-Phosphonooxypyruvate + NADH + H+ (R01513, EC 1.1.1.95). Catalysed by D-3-phosphoglycerate dehydrogenase / 2-oxoglutarate reductase: SXIM_43330, SXIM_49250, SXIM_52020.
Step 2: 3-Phosphonooxypyruvate => O-Phospho-L-serine. O-Phospho-L-serine + 2-Oxoglutarate <=> 3-Phosphonooxypyruvate + L-Glutamate (R04173, EC 2.6.1.52). Catalysed by phosphoserine aminotransferase: SXIM_32410.
Step 3: O-Phospho-L-serine => L-Serine. O-Phospho-L-serine + H2O <=> L-Serine + Orthophosphate (R00582, EC 3.1.3.3). Catalysed by phosphoserine phosphatase: SXIM_07980.

[Phosphate acetyltransferase-acetate kinase pathway, acetyl-CoA => acetate (module M00579, complete in this genome)]
Step 1: Acetyl-CoA <=> Acetyl phosphate. Acetyl-CoA + Orthophosphate <=> CoA + Acetyl phosphate (R00230, EC 2.3.1.8). Catalysed by phosphate acetyltransferase: SXIM_42350.
Step 2: Acetyl phosphate <=> Acetate. ATP + Acetate <=> ADP + Acetyl phosphate (R00315, EC 2.7.2.1). Catalysed by acetate kinase: SXIM_42340.

[Reductive pentose phosphate cycle (Calvin cycle) (module M00165, partly present)]
Step 1: CO2 + D-Ribulose 1,5-bisphosphate => 3-Phospho-D-glycerate. Reaction R00024. No gene is listed for this step.
Step 2: 3-Phospho-D-glycerate <=> 3-Phospho-D-glyceroyl phosphate. Reaction R01512 (SXIM_08990), as in step 7 of module M00001.
Step 3: 3-Phospho-D-glyceroyl phosphate <=> D-Glyceraldehyde 3-phosphate. Reaction R01061 (SXIM_09000), as in step 6 of module M00001.
Step 4: D-Glyceraldehyde 3-phosphate <=> Glycerone phosphate. Reaction R01015 (SXIM_08980, SXIM_40200), as in step 5 of module M00001.
Step 5: D-Glyceraldehyde 3-phosphate + Glycerone phosphate <=> D-Fructose 1,6-bisphosphate. Reaction R01068 (SXIM_28790), as in step 4 of module M00001.
Step 6: D-Fructose 1,6-bisphosphate => D-Fructose 6-phosphate. D-Fructose 1,6-bisphosphate + H2O <=> D-Fructose 6-phosphate + Orthophosphate (R00762, EC 3.1.3.11). Catalysed by fructose-1,6-bisphosphatase II: SXIM_36630.
Step 7: D-Fructose 6-phosphate + D-Glyceraldehyde 3-phosphate <=> D-Erythrose 4-phosphate + D-Xylulose 5-phosphate. Reaction R01067 (SXIM_06460, SXIM_06470, SXIM_08890, SXIM_19840, SXIM_40230), as in step 8 of module M00004.
Step 8: D-Erythrose 4-phosphate + Glycerone phosphate => Sedoheptulose 1,7-bisphosphate. Sedoheptulose 1,7-bisphosphate <=> Glycerone phosphate + D-Erythrose 4-phosphate (R01829, EC 4.1.2.13). Catalysed by fructose-bisphosphate aldolase, class II: SXIM_28790.
Step 9: From the product of step 7: D-Erythrose 4-phosphate + D-Fructose 6-phosphate <=> Sedoheptulose 7-phosphate + D-Glyceraldehyde 3-phosphate. Reaction R08575 (SXIM_08900), as in step 7 of module M00004.
Step 10: From the product of step 8: Sedoheptulose 1,7-bisphosphate => Sedoheptulose 7-phosphate. Reaction R01845. No gene is listed for this step.
Step 11: Sedoheptulose 7-phosphate + D-Glyceraldehyde 3-phosphate <=> D-Ribose 5-phosphate + D-Xylulose 5-phosphate. Reaction R01641 (SXIM_06460, SXIM_06470, SXIM_08890, SXIM_19840, SXIM_40230), as in step 6 of module M00004.
Step 12: D-Ribose 5-phosphate <=> D-Ribulose 5-phosphate. Reaction R01056 (SXIM_15890, SXIM_40190), as in step 5 of module M00004.
Step 13: From the product of step 11: D-Xylulose 5-phosphate <=> D-Ribulose 5-phosphate. Reaction R01529 (SXIM_03240), as in step 4 of module M00004.
Step 14: D-Ribulose 5-phosphate => D-Ribulose 1,5-bisphosphate. Reaction R01523. No gene is listed for this step.

[Reductive citrate cycle (Arnon-Buchanan cycle) (module M00173, partly present)]
Step 1: Acetyl-CoA <=> Pyruvate. 2 Reduced ferredoxin + Acetyl-CoA + CO2 + 2 H+ <=> 2 Oxidized ferredoxin + Pyruvate + CoA (R01196, EC 1.2.7.11). Catalysed by 2-oxoglutarate/2-oxoacid ferredoxin oxidoreductase subunit alpha: SXIM_21720; 2-oxoglutarate/2-oxoacid ferredoxin oxidoreductase subunit beta: SXIM_21730.
Step 2: Pyruvate => Phosphoenolpyruvate. ATP + Pyruvate + H2O <=> AMP + Phosphoenolpyruvate + Orthophosphate (R00199, EC 2.7.9.2). Catalysed by pyruvate, water dikinase: SXIM_54220. Alternatively: ATP + Pyruvate + Orthophosphate <=> AMP + Phosphoenolpyruvate + Diphosphate (R00206, EC 2.7.9.1). Catalysed by pyruvate, orthophosphate dikinase: SXIM_14470.
Step 3: Phosphoenolpyruvate => Oxaloacetate. Orthophosphate + Oxaloacetate <=> H2O + Phosphoenolpyruvate + CO2 (R00345, EC 4.1.1.31). Catalysed by phosphoenolpyruvate carboxylase: SXIM_19200.
Step 4: Oxaloacetate <=> (S)-Malate. Reaction R00342 (SXIM_34080), as in step 10 of module M00009.
Step 5: (S)-Malate <=> Fumarate. Reaction R01082 (SXIM_36520, SXIM_36530), as in step 9 of module M00009.
Step 6: Fumarate <=> Succinate. Reaction R02164 (SXIM_09850, SXIM_34470, SXIM_09860, SXIM_34460, SXIM_09840, SXIM_34490, SXIM_34480), as in step 8 of module M00009.
Step 7: Succinate <=> Succinyl-CoA. Reaction R00405 (SXIM_33840, SXIM_33830), as in step 7 of module M00009.
Step 8: Succinyl-CoA <=> 2-Oxoglutarate. Reaction R01197 (SXIM_21720, SXIM_21730), as in the alternative to steps 4-5 of module M00009.
Step 9: 2-Oxoglutarate <=> Isocitrate. Reaction R00267 (SXIM_34090), as in step 3 of module M00009.
Step 10: Isocitrate => cis-Aconitate. Reaction R01900 (SXIM_46390), as in step 2 of module M00009.
Step 11: cis-Aconitate => Citrate. Reaction R01325 (SXIM_46390), as in step 2 of module M00009.
Step 12: Citrate => (3S)-Citryl-CoA. Reaction R01322. No gene is listed for this step.
Step 13: (3S)-Citryl-CoA => Oxaloacetate + Acetyl-CoA. Reaction R00354. No gene is listed for this step.

[Semi-phosphorylative Entner-Doudoroff pathway, gluconate => glycerate-3P (module M00308, partly present)]
Step 1: D-Gluconic acid => 2-Dehydro-3-deoxy-D-gluconate. Reaction R01538. No gene is listed for this step.
Step 2: 2-Dehydro-3-deoxy-D-gluconate => 2-Dehydro-3-deoxy-6-phospho-D-gluconate. ATP + 2-Dehydro-3-deoxy-D-gluconate <=> ADP + 2-Dehydro-3-deoxy-6-phospho-D-gluconate (R01541, EC 2.7.1.45). Catalysed by 2-dehydro-3-deoxygluconokinase: SXIM_53390, SXIM_53620.
Step 3: 2-Dehydro-3-deoxy-6-phospho-D-gluconate <=> D-Glyceraldehyde 3-phosphate + Pyruvate (R05605, EC 4.1.2.14). Catalysed by 2-dehydro-3-deoxyphosphogluconate aldolase / (4S)-4-hydroxy-2-oxoglutarate aldolase: SXIM_06970, SXIM_53400, SXIM_53670.
Step 4: D-Glyceraldehyde 3-phosphate <=> 3-Phospho-D-glyceroyl phosphate. Reaction R01061 (SXIM_09000), as in step 6 of module M00001.
Step 5: 3-Phospho-D-glyceroyl phosphate <=> 3-Phospho-D-glycerate. Reaction R01512 (SXIM_08990), as in step 7 of module M00001.

[Propanoyl-CoA metabolism, propanoyl-CoA => succinyl-CoA (module M00741, partly present)]
Step 1: Propanoyl-CoA => (S)-Methylmalonyl-CoA. ATP + Propanoyl-CoA + HCO3- <=> ADP + Orthophosphate + (S)-Methylmalonyl-CoA (R01859, EC 6.4.1.3). Catalysed by acetyl-CoA/propionyl-CoA/long-chain acyl-CoA carboxylase, biotin carboxylase, biotin carboxyl carrier protein: SXIM_35230; propionyl-CoA/long-chain acyl-CoA carboxylase carboxyl transferase subunit: SXIM_35300; acyl-CoA carboxylase epsilon subunit: SXIM_35290.
Step 2: (S)-Methylmalonyl-CoA => (R)-Methylmalonyl-CoA. (R)-Methylmalonyl-CoA <=> (S)-Methylmalonyl-CoA (R02765, EC 5.1.99.1). Catalysed by methylmalonyl-CoA/ethylmalonyl-CoA epimerase: SXIM_41840.
Step 3: (R)-Methylmalonyl-CoA <=> Succinyl-CoA (R00833, EC 5.4.99.2). Catalysed by methylmalonyl-CoA mutase, N-terminal domain: SXIM_34520.

[Further reactions]
Acetyl-CoA => Malonyl-CoA. ATP + Acetyl-CoA + HCO3- <=> ADP + Orthophosphate + Malonyl-CoA (R00742, EC 6.4.1.2). Catalysed by acetyl-CoA/propionyl-CoA/long-chain acyl-CoA carboxylase, biotin carboxylase, biotin carboxyl carrier protein: SXIM_35230.
Acetoacetyl-CoA <=> Acetyl-CoA. 2 Acetyl-CoA <=> CoA + Acetoacetyl-CoA (R00238, EC 2.3.1.9). Catalysed by acetyl-CoA C-acetyltransferase: SXIM_18670, SXIM_41850.
(2S)-Ethylmalonyl-CoA <=> (2R)-Ethylmalonyl-CoA (R09979, EC 5.1.99.1). Catalysed by methylmalonyl-CoA/ethylmalonyl-CoA epimerase: SXIM_41840.
Hydrogen peroxide => Oxygen. 2 Hydrogen peroxide <=> Oxygen + 2 H2O (R00009, EC 1.11.1.6). Catalysed by catalase: SXIM_36450, SXIM_38250.
Glycine => L-Serine. 5,10-Methylenetetrahydrofolate + Glycine + H2O <=> Tetrahydrofolate + L-Serine (R00945, EC 2.1.2.1). Catalysed by glycine hydroxymethyltransferase: SXIM_42970, SXIM_50170.
(S)-Malate <=> Pyruvate. (S)-Malate + NAD+ <=> Pyruvate + CO2 + NADH + H+ (R00214, EC 1.1.1.38). Catalysed by malate dehydrogenase (oxaloacetate-decarboxylating): SXIM_38680, SXIM_40060.
5,10-Methylenetetrahydromethanopterin => 5-Methyl-5,6,7,8-tetrahydromethanopterin. 5,10-Methylenetetrahydromethanopterin + Reduced coenzyme F420 <=> 5-Methyl-5,6,7,8-tetrahydromethanopterin + Coenzyme F420 (R04464, EC 1.5.98.2). Catalysed by 5,10-methylenetetrahydromethanopterin reductase: SXIM_17420.
Acetate => Acetyl-CoA. ATP + Acetate + CoA <=> AMP + Diphosphate + Acetyl-CoA (R00235, EC 6.2.1.1). Catalysed by acetyl-CoA synthetase: SXIM_24520.
10-Formyltetrahydrofolate => 5,10-Methenyltetrahydrofolate. 5,10-Methenyltetrahydrofolate + H2O <=> 10-Formyltetrahydrofolate + H+ (R01655, EC 3.5.4.9). Catalysed by methylenetetrahydrofolate dehydrogenase (NADP+) / methenyltetrahydrofolate cyclohydrolase: SXIM_20180, SXIM_33970; methenyltetrahydrofolate cyclohydrolase: SXIM_20170.
5,10-Methenyltetrahydrofolate => 5,10-Methylenetetrahydrofolate. 5,10-Methylenetetrahydrofolate + NADP+ <=> 5,10-Methenyltetrahydrofolate + NADPH (R01220, EC 1.5.1.5). Catalysed by methylenetetrahydrofolate dehydrogenase (NADP+) / methenyltetrahydrofolate cyclohydrolase: SXIM_20180, SXIM_33970.
5,10-Methylenetetrahydrofolate => 5-Methyltetrahydrofolate. 5-Methyltetrahydrofolate + NAD+ <=> 5,10-Methylenetetrahydrofolate + NADH + H+ (R07168, EC 1.5.1.54). Catalysed by methylenetetrahydrofolate reductase (NADH): SXIM_10430.
Propanoyl-CoA => Propenoyl-CoA. Propanoyl-CoA + Oxygen <=> Propenoyl-CoA + Hydrogen peroxide (R12356, EC 1.3.3.6). Catalysed by acyl-CoA oxidase: SXIM_48620.
3-Oxopropanoate => Acetyl-CoA. 3-Oxopropanoate + CoA + NAD+ <=> Acetyl-CoA + CO2 + NADH + H+ (R00705, EC 1.2.1.18, 1.2.1.27). Catalysed by malonate-semialdehyde dehydrogenase (acetylating) / methylmalonate-semialdehyde dehydrogenase: SXIM_17370.
3-Oxopropanoate => Acetyl-CoA. 3-Oxopropanoate + CoA + NADP+ <=> Acetyl-CoA + CO2 + NADPH + H+ (R00706, EC 1.2.1.18). Catalysed by malonate-semialdehyde dehydrogenase (acetylating) / methylmalonate-semialdehyde dehydrogenase: SXIM_17370.
O-Acetyl-L-serine + Hydrogen sulfide => L-Cysteine. O-Acetyl-L-serine + Hydrogen sulfide <=> L-Cysteine + Acetate (R00897, EC 2.5.1.47). Catalysed by cysteine synthase: SXIM_07130.
D-Ribose 5-phosphate <=> 5-Phospho-alpha-D-ribose 1-diphosphate. ATP + D-Ribose 5-phosphate <=> AMP + 5-Phospho-alpha-D-ribose 1-diphosphate (R01049, EC 2.7.6.1). Catalysed by ribose-phosphate pyrophosphokinase: SXIM_19120.
2-Methylcitrate => (Z)-But-2-ene-1,2,3-tricarboxylate. 2-Methylcitrate <=> (Z)-But-2-ene-1,2,3-tricarboxylate + H2O (R04424, EC 4.2.1.79). Catalysed by 2-methylcitrate dehydratase: SXIM_49790.
Pyruvate => Acetyl-CoA. Pyruvate + CoA + NAD+ <=> Acetyl-CoA + CO2 + NADH + H+ (R00209, EC 1.2.1.104). Catalysed by pyruvate dehydrogenase E1 component: SXIM_11090, SXIM_12920; dihydrolipoyl dehydrogenase: SXIM_11060, SXIM_23270; pyruvate dehydrogenase E2 component (dihydrolipoyllysine-residue acetyltransferase): SXIM_11070.
Butanoyl-CoA => Crotonoyl-CoA. Butanoyl-CoA + FAD <=> FADH2 + Crotonoyl-CoA (R01175, EC 1.3.3.6). Catalysed by acyl-CoA oxidase: SXIM_48620.
Crotonoyl-CoA => Butanoyl-CoA. Butanoyl-CoA + NADP+ <=> Crotonoyl-CoA + NADPH + H+ (R09738, EC 1.3.1.86). Catalysed by crotonyl-CoA reductase: SXIM_01950.
(S)-3-Hydroxybutanoyl-CoA <=> Acetoacetyl-CoA. (S)-3-Hydroxybutanoyl-CoA + NADP+ <=> Acetoacetyl-CoA + NADPH + H+ (R01976, EC 1.1.1.157). Catalysed by 3-hydroxybutyryl-CoA dehydrogenase: SXIM_04350, SXIM_41690.
2-Oxoglutarate => Succinyl-CoA. 2-Oxoglutarate + CoA + NAD+ <=> Succinyl-CoA + CO2 + NADH + H+ (R08549, EC 1.2.1.105). Catalysed by dihydrolipoyl dehydrogenase: SXIM_11060, SXIM_23270.
alpha-D-Glucose 6-phosphate <=> beta-D-Fructose 6-phosphate (R02740, EC 5.3.1.9). Catalysed by glucose-6-phosphate isomerase: SXIM_08940.
L-Serine => Ammonia + Pyruvate. L-Serine <=> Pyruvate + Ammonia (R00220, EC 4.3.1.17, 4.3.1.19). Catalysed by L-serine dehydratase: SXIM_42960; threonine dehydratase: SXIM_35480.
D-Gluconic acid => 6-Phospho-D-gluconate. ATP + D-Gluconic acid <=> ADP + 6-Phospho-D-gluconate (R01737, EC 2.7.1.12). Catalysed by gluconokinase: SXIM_34750.
Formaldehyde => Formate. Formaldehyde + NAD+ + H2O <=> Formate + NADH + H+ (R00604, EC 1.2.1.46). Catalysed by glutathione-independent formaldehyde dehydrogenase: SXIM_09210.

[Other genes on the map]
SXIM_49780: methylisocitrate lyase [K03417; EC 4.1.3.30]

[Modules complete in this genome]
Serine biosynthesis, glycerate-3P => serine (M00020)
Citrate cycle, first carbon oxidation, oxaloacetate => 2-oxoglutarate (M00010)
Citrate cycle, second carbon oxidation, 2-oxoglutarate => oxaloacetate (M00011)
Glyoxylate cycle (M00012)
Glycolysis, core module involving three-carbon compounds (M00002)
Pentose phosphate pathway (Pentose phosphate cycle) (M00004)
PRPP biosynthesis, ribose-5P => PRPP (M00005)
Pentose phosphate pathway, oxidative phase, glucose-6P => ribulose-5P (M00006)
Glycolysis (Embden-Meyerhof pathway), glucose => pyruvate (M00001)
Pentose phosphate pathway, non-oxidative phase, fructose-6P => ribose-5P (M00007)
Citrate cycle (TCA cycle, Krebs cycle) (M00009)
Glycine cleavage system (M00621)
Phosphate acetyltransferase-acetate kinase pathway, acetyl-CoA => acetate (M00579)
CAM (Crassulacean acid metabolism), dark (M00168)
Pyruvate oxidation, pyruvate => acetyl-CoA (M00307)
Methylcitrate cycle (M00982)
